Pentose and glucuronate interconversions in Blautia nov ERR2230130
Subsystem of AGORA2 Blautia nov ERR2230130, a genome-scale metabolic model of Blautia nov ERR2230130, version 2.01. It holds 8 reactions and 7 genes.

1. L-arabinitol:NADP oxidoreductase (ABTOXy), EC 1.1.1.21
   L-arabinitol + NADP+ <-> L-arabinose + H+ + NADPH  (cytosol)
   Genes: ERR2230130.contigs.RAST.CDS.2708

2. L-arabinose isomerase (ARAI), EC 5.3.1.4
   L-arabinose <-> L-Ribulose  (cytosol)
   Genes: ERR2230130.contigs.RAST.CDS.1459

3. 2-dehydro-3-deoxygluconokinase (DDGLK), EC 2.7.1.178, 2.7.1.45
   2-Dehydro-3-deoxy-D-gluconate + ATP -> 2-Dehydro-3-deoxy-D-gluconate 6-phosphate + ADP + H+  (cytosol)
   Genes: ERR2230130.contigs.RAST.CDS.3317

4. Lacaldehyde reductase (R-propane-1,2-diol forming), NADPH (LCARRy), EC 1.1.1.21
   H+ + (R)-lactaldehyde + NADPH <-> (R)-propane-1,2-diol + NADP+  (cytosol)
   Genes: ERR2230130.contigs.RAST.CDS.1797

5. Mannonate oxidoreductase (MANAO), EC 1.1.1.57
   D-Mannonate + NAD+ <-> D-Fructuronate + H+ + NADH  (cytosol)
   Genes: ERR2230130.contigs.RAST.CDS.1614

6. L-ribulose-phosphate 4-epimerase (RBP4E), EC 5.1.3.4
   L-Ribulose 5-phosphate <-> D-xylulose 5-phosphate(2-)  (cytosol)
   Genes: ERR2230130.contigs.RAST.CDS.1978

7. Rhamnulokinase (RMK2), EC 2.7.1.5
   ATP + L-xylulose <-> ADP + H+ + L-Xylulose 1-phosphate  (cytosol)
   Genes: ERR2230130.contigs.RAST.CDS.3511

8. UDPglucoseNAD+ oxidoreductase (UDPGDr), EC 1.1.1.22
   H2O + 2 NAD+ + UDPglucose <-> 3 H+ + 2 NADH + UDP-D-glucuronate  (cytosol)

Genes: ERR2230130.contigs.RAST.CDS.2708, ERR2230130.contigs.RAST.CDS.1459, ERR2230130.contigs.RAST.CDS.3317, ERR2230130.contigs.RAST.CDS.1797, ERR2230130.contigs.RAST.CDS.1614, ERR2230130.contigs.RAST.CDS.1978, ERR2230130.contigs.RAST.CDS.3511